Methionine and cysteine metabolism in Helicobacter pylori PeCan18
Subsystem of AGORA2 Helicobacter pylori PeCan18, a genome-scale metabolic model of Helicobacter pylori PeCan18, version 2.01. It holds 13 reactions and 12 genes.
Reactions are grouped by the subsystem they have in other AGORA2 strains.

- hydrogen cyanide + 3-mercaptopyruvate -> proton + Pyruvate + thiocyanate in the cytoplasm. 3-Mercaptopyruvate Sulfurtransferase (EC 2.8.1.2), encoded by WP_001155605.1 or WP_000376937.1 or HPPC18_RS07560.
- L-Methionine Sulfoxide + Reduced thioredoxin <-> Water + L-methionine + Oxidized thioredoxin in the cytoplasm. L-methionine-S-oxide reductase, reversible (EC 1.8.4.13, 1.8.4.14), encoded by HPPC18_RS01125.
- ATP + Water + L-methionine -> S-Adenosyl-L-methionine + hydrogenphosphate + Diphosphate in the cytoplasm. Methionine Adenosyltransferase (EC 2.5.1.6), encoded by HPPC18_RS00980.
- 3 S-Adenosyl-L-methionine <-> 3 5-Methylthioadenosine + 4 proton + Nicotianamine in the cytoplasm. S-adenosyl-L-methionine:S-adenosyl-L-methionine 3-amino-3-carboxypropyltransferase, encoded by WP_000603980.1.
- O-Acetyl-L-serine + Reduced thioredoxin + thiosulfate(2-) <-> Acetate + L-cysteine + proton + Sulfite + Oxidized thioredoxin in the cytoplasm. cysteine synthase (Thiosulfate) (EC 2.5.1.47), encoded by WP_000603980.1.
- L-cysteine + Water -> Hydrogen sulfide + Ammonium + Pyruvate in the cytoplasm. Cysteine Desulfhydrase (EC 4.4.1.1), encoded by HPPC18_RS00555 or WP_001242804.1.
- O-Acetyl-L-serine + Hydrogen sulfide -> Acetate + L-cysteine + proton in the cytoplasm. cysteine synthase (EC 2.5.1.47), encoded by 1163742.3.114_8.peg.
- 3-mercaptopyruvate + Sulfite -> Pyruvate + thiosulfate(2-) in the cytoplasm. 3-Mercaptopyruvate:Cyanide Sulfurtransferase (EC 2.8.1.2), encoded by HPPC18_RS07560 or WP_001155605.1 or WP_000376937.1.
- S-Ribosyl-L-homocysteine -> 4,5-dihydroxy-2,3-pentanedione + L-homocysteine in the cytoplasm. S-ribosylhomocysteine cleavage enzyme (EC 4.4.1.21), encoded by HPPC18_RS00550.
- L-homocysteine + L-serine -> L-cystathionine + Water in the cytoplasm. Cystathionine Beta-Synthase (EC 4.2.1.22), encoded by 1163742.3.114_8.peg.
- L-cystathionine + Water -> 2-Oxobutanoate + L-cysteine + Ammonium in the cytoplasm. Cystathionine G-Lyase (EC 4.4.1.1), encoded by HPPC18_RS00555.
- Acetyl-CoA + L-serine -> O-Acetyl-L-serine + Coenzyme A in the cytoplasm. Serine acetyltransferase (EC 2.3.1.30), encoded by 1163742.3.1235_1.peg.
- L-serine -> Ammonium + Pyruvate in the cytoplasm. L-Serine Ammonia-Lyase Ec:4.3.1.17, encoded by HPPC18_RS00670 and HPPC18_RS00670.